Aminoacyl-tRNA biosynthesis in Tropheryma whipplei (strain Twist)
Subsystem of Path2Models BMID000000140328, a genome-scale metabolic model of Tropheryma whipplei (strain Twist). It holds 22 reactions and 24 genes.
The model assigns no subsystems; reactions are grouped by the KEGG pathway of their KEGG reaction, so a group may be only a fragment of its pathway. Arrows are two-way because the pipeline did not curate directions.

reaction | equation | compartment | EC | gene rule | PMID
10-Formyltetrahydrofolate:L-methionyl-tRNA N-formyltransferase | (6S)-5,6,7,8-tetrahydrofolate + N-formylmethionyl-tRNA(fMet) <-> 10-formyltetrahydrofolate(2-) + Met-tRNA(Met) | intracellular | 2.1.2.9 | TWT358 | -
L-Methionine:tRNAMet ligase (AMP-forming) | H(+) + diphosphate(3-) + AMP + Met-tRNA(Met) <-> ATP + L-methionine zwitterion + tRNA(Met) | intracellular | 6.1.1.10 | TWT763 | -
L-Cysteine:tRNA(Cys) ligase (AMP-forming) | H(+) + ATP + L-cysteine zwitterion + tRNA(Cys) <-> diphosphate(3-) + AMP + L-cysteinyl-tRNA(Cys) | intracellular | 6.1.1.16 | TWT316 or TWT347 | -
L-glutamate:tRNA(Glu) ligase (AMP-forming) | ATP + L-glutamate + tRNA(Glu) <-> diphosphate(3-) + AMP + L-glutamyl-tRNA(Glu) | intracellular | 6.1.1.17, 6.1.1.24 | TWT209 | -
Glu-tRNA(Gln):L-glutamine amido-ligase(ADP-forming) | H2O + ATP + L-glutamine zwitterion + L-glutamyl-tRNA(Glu) <-> 2 H(+) + ADP + L-glutamate + Gln-tRNA(Gln) + phosphate | intracellular | 6.3.5.7 | TWT411 or TWT412 or TWT413 | -
Asp-tRNA(Asn):L-glutamine amido-ligase (ADP-forming) | H2O + ATP + L-glutamine zwitterion + L-aspartyl-tRNA(Asn) <-> 2 H(+) + ADP + L-glutamate + Asn-tRNA(Asn) + phosphate | intracellular | 6.3.5.6 | TWT411 or TWT412 or TWT413 | -
L-Isoleucine:tRNA(Ile) ligase (AMP-forming) | H(+) + diphosphate(3-) + AMP + L-isoleucyl-tRNA(Ile) <-> L-isoleucine zwitterion + ATP + tRNA(Ile) | intracellular | 6.1.1.5 | TWT477 | -
L-Histidine:tRNA(His) ligase (AMP-forming) | H(+) + diphosphate(3-) + AMP + L-histidyl-tRNA(His) <-> L-histidine zwitterion + ATP + tRNA(His) | intracellular | 6.1.1.21 | TWT785 | -
L-Phenylalanine:tRNA(Ala) ligase (AMP-forming) | H(+) + diphosphate(3-) + AMP + L-phenylalanyl-tRNA(Phe) <-> ATP + tRNA(Phe) + L-phenylalanine | intracellular | 6.1.1.20 | TWT167 or TWT168 | -
L-Arginine:tRNA(Arg) ligase (AMP-forming) | 2 H(+) + diphosphate(3-) + AMP + Arg-tRNA(Arg) <-> ATP + L-argininium(1+) + tRNA(Arg) | intracellular | 6.1.1.19 | TWT351 | -
glycine:tRNA(Gly) ligase (AMP-forming) | H(+) + diphosphate(3-) + AMP + glycyl-tRNA(Gly) <-> glycine + ATP + tRNA(Gly) | intracellular | 6.1.1.14 | TWT500 | -
L-Aspartate:tRNA(Asp) ligase (AMP-forming) | ATP + L-aspartate(1-) + tRNA(Asp) <-> diphosphate(3-) + AMP + L-aspartyl-tRNA(Asn) | intracellular | 6.1.1.12, 6.1.1.23 | TWT754 | -
L-Serine:tRNA(Ser) ligase (AMP-forming) | H(+) + diphosphate(3-) + AMP + L-seryl-tRNA(Ser) <-> ATP + L-serine + tRNA(Ser) | intracellular | 6.1.1.11 | TWT726 | -
L-serine:tRNASec ligase (AMP-forming) | H(+) + ATP + L-serine + tRNA(Sec) <-> diphosphate(3-) + AMP + L-seryl-tRNA(Sec) | intracellular | 6.1.1.11 | TWT726 | -
L-Valine:tRNAVal ligase (AMP-forming) | H(+) + diphosphate(3-) + AMP + L-valyl-tRNA(Val) <-> L-valine zwitterion + ATP + tRNA(Val) | intracellular | 6.1.1.9 | TWT478 | -
L-Alanine:tRNA(Ala) ligase (AMP-forming) | H(+) + diphosphate(3-) + AMP + Ala-tRNA(Ala) <-> ATP + L-alanine zwitterion + tRNA(Ala) | intracellular | 6.1.1.7 | TWT376 | -
L-Lysine:tRNALys ligase (AMP-forming) | H(+) + ATP + L-lysinium(1+) + MNXM95609 <-> diphosphate(3-) + AMP + L-lysyl-tRNA(Lys) | intracellular | 6.1.1.6 | TWT062 | -
L-Leucine:tRNA(Leu) ligase (AMP-forming) | H(+) + diphosphate(3-) + AMP + Leu-tRNA(Leu) <-> L-leucine zwitterion + ATP + tRNA(Leu) | intracellular | 6.1.1.4 | TWT385 | -
L-Threonine:tRNA(Thr) ligase (AMP-forming) | H(+) + diphosphate(3-) + AMP + L-threonyl-tRNA(Thr) <-> L-threonine zwitterion + ATP + tRNA(Thr) | intracellular | 6.1.1.3 | TWT262 | -
L-Tryptophan -tRNA(Trp) ligase (AMP-forming) | H(+) + diphosphate(3-) + AMP + L-tryptophyl-tRNA(Trp) <-> ATP + tRNA(Trp) + L-tryptophan zwitterion | intracellular | 6.1.1.2 | TWT686 | -
L-Tyrosine:tRNA(Tyr) ligase (AMP-forming) | H(+) + diphosphate(3-) + AMP + L-tyrosyl-tRNA(Tyr) <-> ATP + L-tyrosine zwitterion + tRNA(Tyr) | intracellular | 6.1.1.1 | TWT169 | -
L-proline:tRNA(Pro) ligase (AMP-forming) | H(+) + diphosphate(3-) + AMP + L-prolyl-tRNA(Pro) <-> L-proline + ATP + tRNA(Pro) | intracellular | 6.1.1.15 | TWT183 | -

Genes: TWT358, TWT209, TWT477, TWT785, TWT167, TWT168, TWT351, TWT316, TWT347, TWT500, TWT754, TWT726, TWT763, TWT478, TWT376, TWT062, TWT385, TWT262, TWT686, TWT169, TWT183, TWT411, TWT412, TWT413